Trehalose Biosynthesis I (SMP0517870)

Organism: Tannerella forsythia
Category: Metabolite Pathway / Metabolic
Propagated by homology from SMP0002100

Description:
Trehalose is a disaccharide made of two glucose molecules that can be used as a store of energy, as well as water retention and protection from freezing at low temperatures. In this pathway, glucose-6-phosphate from the galactose metabolism pathway combines with uridine diphosphate glucose to form alpha,alpha-trehalose 6-phosphate, as well as uridine 5’-diphosphate and a hydrogen ion as byroducts in a reaction catalyzed by alpha,alpha-trehalose-phosphate synthase [UDP-forming]. Following this, alpha,alpha-trehalose 6-phosphate is converted to alpha,alpha-trehalose following the hydrolytic cleavage of its phosphate group by trehalose-phosphate phosphatase. Alpha,alpha-trehalose can then function as energy stores until it is broken down as a part of the trehalose degradation pathway when needed.